ammonia oxidation II (anaerobic) in an organism or community that the file does not name
Subsystem of agita_genomic (mishakula-group/Dechloromonas_agitata_GSM), a genome-scale metabolic model of an organism or community that the file does not name. It holds 4 reactions and 1 gene.

reaction | equation | compartment | EC | gene rule | PMID
rxn00567_c0: nitric-oxide:ferricytochrome-c oxidoreductase | 2 H+-c0 [cytosol] + Cytochrome c2+-c0 [cytosol] + Nitrite-e0 [extracellular] -> Cytochrome c3+-c0 [cytosol] + H2O-e0 [extracellular] + NO [extracellular] | several | 1.7.2.1, 1.9.3.2 | NZ_KI912532_1_3582549_3580957 | -
rxn05889_c0: nitric-oxide:ferricytochrome-c2 oxidoreductase | 2 H+-c0 + Nitrite-c0 + Ferrocytochrome c2 -> H2O-c0 + Ferricytochrome c2 + NO | cytosol | 1.7.2.1, 1.9.3.2 | NZ_KI912532_1_3582549_3580957 | -
rxn05890_c0: nitric-oxide:oxidized azurin oxidoreductase | 2 H+-c0 + Nitrite-c0 + Reduced azurin -> H2O-c0 + NO + Oxidized azurin | cytosol | 1.7.2.1, 1.9.3.2 | NZ_KI912532_1_3582549_3580957 | -
rxn90093_c0: Nitrite reductase (NO forming) | 2 H+-c0 + Nitrite-c0 + Cytochrome c2+-c0 -> H2O-c0 + Cytochrome c3+-c0 + NO | cytosol | 1.7.2.1, 1.9.3.2 | NZ_KI912532_1_3582549_3580957 | -